Retinol metabolism in Ligilactobacillus ruminis ATCC 25644
Subsystem of Lactobacillus ruminis ATCC 25644 (Tjmoutinho/Lactobacillus), a genome-scale metabolic model of Ligilactobacillus ruminis ATCC 25644. It holds 4 reactions and 5 genes.
The model file names no subsystems; reactions are grouped by the subsystem or pathway that their identifiers have in BiGG, VMH, KEGG or MetaCyc, so a group may be only a fragment of its pathway.

reaction | equation | compartment | EC | gene rule | PMID
rxn01701_c: Palmitoyl-CoA:retinol O-acyltransferase | Palmitoyl-CoA + Retinol <-> CoA + Retinol palmitate | cytosol | 2.3.1.76 | 525362_._3_._peg_._1747 | -
rxn06160_c: Acyl-CoA:retinol O-acyltransferase | Retinol + Acyl-CoA <-> CoA + H+ + Retinyl ester | cytosol | 2.3.1.76 | 525362_._3_._peg_._1747 | -
rxn01530_c: Retinol:NAD+ oxidoreductase | NAD + Retinol <-> NADH + H+ + Retinal | cytosol | 1.1.1.1, 1.1.1.105 | 525362_._3_._peg_._149 or 525362_._3_._peg_._1639 or 525362_._3_._peg_._235 or 525362_._3_._peg_._743 | -
rxn11892_c: Palmitoyl-CoA:retinol O-acyltransferase | Palmitoyl-CoA + 11-cis-Retinol <-> CoA + 11-cis-Retinyl palmitate | cytosol | 2.3.1.76 | 525362_._3_._peg_._1747 | -

Genes: 525362_._3_._peg_._1747, 525362_._3_._peg_._149, 525362_._3_._peg_._1639, 525362_._3_._peg_._235, 525362_._3_._peg_._743